Porphyrin and chlorophyll metabolism in Intestinimonas butyriciproducens
Subsystem of KBase model GCF_001454945.1, a genome-scale metabolic model of Intestinimonas butyriciproducens. It holds 35 reactions and 23 genes.
The model file names no subsystems; reactions are grouped by the subsystem or pathway that their identifiers have in BiGG, VMH, KEGG or MetaCyc, so a group may be only a fragment of its pathway.

1. S-Adenosyl-L-methionine:precorrin-4 C20-methyltransferase, EC 2.1.1.130
   S-Adenosyl-L-methionine + Precorrin 2 <-> S-Adenosyl-homocysteine + H+ + Precorrin 3A  (cytosol)
   Genes: IB211_RS07130

2. cobalt-precorrin-4 methyltransferase, EC 2.1.1.133
   S-Adenosyl-L-methionine + Cobalt-precorrin 4 <-> S-Adenosyl-homocysteine + H+ + Cobalt-precorrin 5  (cytosol)
   Genes: IB211_RS07030

3. S-adenosyl-L-methionine:precorrin-4 C11 methyltransferase, EC 2.1.1.133
   S-Adenosyl-L-methionine + Precorrin 4 <-> S-Adenosyl-homocysteine + H+ + Precorrin 5  (cytosol)
   Genes: IB211_RS07030

4. S-Adenosyl-L-methionine:precorrin-3B C17-methyltransferase, EC 2.1.1.131
   S-Adenosyl-L-methionine + Precorrin 3B <-> S-Adenosyl-homocysteine + 2 H+ + Precorrin 4  (cytosol)
   Genes: IB211_RS07040

5. precorrin-3B C17-methyltransferase, EC 2.1.1.131
   S-Adenosyl-L-methionine + Cobalt-precorrin 3 <-> S-Adenosyl-homocysteine + Cobalt-precorrin 4  (cytosol)
   Genes: IB211_RS07040

6. ATP:cob(I)yrinic acid-a,c-diamide Cobeta-adenosyltransferase, EC 2.5.1.17
   ATP + H+ + Cob(I)yrinate diamide <-> Triphosphate + Adenosyl cobyrinate diamide  (cytosol)
   Genes: IB211_RS15250

7. ATP:cobinamide Cobeta-adenosyltransferase, EC 2.5.1.17
   ATP + H+ + Cobinamide <-> Triphosphate + Adenosyl cobinamide  (cytosol)
   Genes: IB211_RS15250

8. Adenosyl cobinamide kinase, EC 2.7.1.156
   ATP + Adenosyl cobinamide <-> ADP + H+ + Adenosyl cobinamide phosphate  (cytosol)
   Genes: IB211_RS07065 and IB211_RS07075

9. adenosylcobyric acid:(R)-1-aminopropan-2-yl phosphate ligase, EC 6.3.1.10
   ATP + (R)-1-Aminopropan-2-yl phosphate + Adenosylcobyric acid <-> ADP + Phosphate + H+ + Adenosyl cobinamide phosphate  (cytosol)
   Genes: IB211_RS07085

10. Adenosyl cobinamide phosphate guanyltransferase, EC 2.7.7.62
   GTP + Adenosyl cobinamide phosphate <-> PPi + H+ + Adenosylcobinamide-GDP  (cytosol)
   Genes: IB211_RS07065 and IB211_RS07075

11. Adenosylcobalamin 5'-phosphate synthase, EC 2.7.8.26
   alpha-Ribazole + Adenosylcobinamide-GDP <-> H+ + GMP + Calomide  (cytosol)
   Genes: IB211_RS07070

12. rxn04413, EC 2.7.1.156
   GTP + Adenosyl cobinamide <-> GDP + H+ + Adenosyl cobinamide phosphate  (cytosol)
   Genes: IB211_RS07065 and IB211_RS07075

13. adenosylcobyric acid:(R)-1-aminopropan-2-ol ligase (ADP-forming), EC 6.3.1.10
   ATP + 1-Aminopropan-2-ol + Adenosylcobyric acid <-> ADP + Phosphate + H+ + Adenosyl cobinamide  (cytosol)
   Genes: IB211_RS07085

14. adenosylcobyric acid synthase (glutamine-hydrolysing), EC 6.3.5.10
   4 H2O + 4 ATP + 4 L-Glutamine + Adenosyl cobyrinate diamide <-> 4 ADP + 4 Phosphate + 4 L-Glutamate + 4 H+ + Adenosylcobyric acid  (cytosol)
   Genes: IB211_RS07095

15. L-Glutamate:tRNA(Glu) ligase (AMP-forming), EC 6.1.1.17, 6.1.1.24
   ATP + L-Glutamate + tRNA-Glu -> PPi + AMP + H+ + L-Glutamyl-tRNA-Glu  (cytosol)
   Genes: IB211_RS09620

16. L-glutamate-semialdehyde: NADP+ oxidoreductase(L-glutamyl-tRNA(Glu)-forming), EC 1.2.1.70
   NADPH + H+ + L-Glutamyl-tRNA-Glu <-> NADP + L-Glutamate1-semialdehyde + tRNA-Glu  (cytosol)
   Genes: IB211_RS07135

17. (S)-4-Amino-5-oxopentanoate 4,5-aminomutase, EC 5.4.3.8
   5-Aminolevulinate <-> L-Glutamate1-semialdehyde  (cytosol)
   Genes: IB211_RS07160

18. 5-aminolevulinate hydro-lyase (adding 5-aminolevulinate and cyclizing; porphobilinogen-forming), EC 4.2.1.24
   2 5-Aminolevulinate -> 2 H2O + H+ + Porphobilinogen  (cytosol)
   Genes: IB211_RS07155

19. porphobilinogen:(4-[2-carboxyethyl]-3-[carboxymethyl]pyrrol-2-yl)methyltransferase (hydrolysing), EC 2.5.1.61, 4.3.1.8
   H2O + 4 Porphobilinogen -> 4 NH3 + Hydroxymethylbilane  (cytosol)
   Genes: IB211_RS07145

20. Hydroxymethylbilane hydro-lyase(cyclizing), EC 4.2.1.75
   Hydroxymethylbilane <-> H2O + UroporphyrinogenIII  (cytosol)
   Genes: IB211_RS07150

21. Uroporphyrinogen-III carboxy-lyase, EC 4.1.1.37
   4 H+ + UroporphyrinogenIII -> 4 CO2 + CoproporphyrinogenIII  (cytosol)

22. Coproporphyrinogen:oxygen oxidoreductase(decarboxylating), EC 1.3.3.3
   O2 + 2 H+ + CoproporphyrinogenIII <-> 2 H2O + 2 CO2 + ProtoporphyrinogenIX  (cytosol)
   Genes: IB211_RS04265

23. L-threonine-O-3-phosphate carboxy-lyase, EC 4.1.1.81
   H+ + L-Threonine phosphate -> CO2 + (R)-1-Aminopropan-2-yl phosphate  (cytosol)
   Genes: IB211_RS07090

24. precorrin-8X methylmutase, EC 5.4.1.2, 5.4.99.60
   2 H+ + Cobalt-precorrin 8 <-> Cobyrinate  (cytosol)
   Genes: IB211_RS07100

25. cob(I)alamin:NAD+ oxidoreductase, EC 1.16.1.4
   NAD + H+ + 2 Cbl <-> NADH + 2 Vitamin B12r  (cytosol)
   Genes: IB211_RS09430

26. Nicotinate-nucleotide:dimethylbenzimidazole phospho-D-ribosyltransferase, EC 2.4.2.21
   Nicotinate ribonucleotide + Dimethylbenzimidazole <-> H+ + Niacin + alpha-Ribazole 5'-phosphate  (cytosol)
   Genes: IB211_RS07060

27. alpha-ribazole 5-phosphate phosphatase, EC 3.1.3.73
   H2O + alpha-Ribazole 5'-phosphate -> Phosphate + alpha-Ribazole  (cytosol)
   Genes: IB211_RS07080

28. S-Adenosyl-L-methionine:uroporphyrin-III C-methyltransferase, EC 4.99.1.4
   2 H+ + Siroheme <-> Sirohydrochlorin + Fe2+  (cytosol)
   Genes: IB211_RS07105

29. sirohydrochlorin cobalt-lyase, EC 4.99.1.3
   Co2+ + Sirohydrochlorin <-> 2 H+ + Cobalt-precorrin 2  (cytosol)
   Genes: IB211_RS07105

30. protoheme ferro-lyase (protoporphyrin-forming), EC 4.99.1.1
   Protoporphyrin + Fe2+ -> Heme + 2 H+  (cytosol)

31. Precorrin 8X 11,12-methylmutase, EC 5.4.1.2, 5.4.99.61
   3 H+ + Precorrin 8 <-> Hydrogenobyrinate  (cytosol)
   Genes: IB211_RS07100

32. precorrin-6Y:NADP+ oxidoreductase, EC 1.3.1.54
   NADP + Precorrin 6B <-> NADPH + H+ + Precorrin 6A  (cytosol)
   Genes: IB211_RS07045

33. precorrin-6A reductase, EC 1.3.1.54
   NADPH + H+ + Cobalt-precorrin 6 <-> NADP + Cobalt-precorrin 6B  (cytosol)
   Genes: IB211_RS07045

34. S-Adenosyl-L-methionine:uroporphyrin-III C-methyltransferase, EC 1.3.1.76
   NAD + Precorrin 2 -> NADH + 2 H+ + Sirohydrochlorin  (cytosol)

35. Protoporphyrinogen-IX:oxygen oxidoreductase, EC 1.3.3.4
   6 H2O + 2 Protoporphyrin -> 3 O2 + 2 ProtoporphyrinogenIX  (cytosol)

Genes: IB211_RS07030, IB211_RS07085, IB211_RS07130, IB211_RS07145, IB211_RS07150, IB211_RS15250, IB211_RS09620, IB211_RS07155, IB211_RS07090, IB211_RS07065, IB211_RS07075, IB211_RS07160, IB211_RS07095, IB211_RS07100, IB211_RS09430, IB211_RS07105, IB211_RS07080, IB211_RS04265, IB211_RS07070, IB211_RS07040, IB211_RS07060, IB211_RS07045, IB211_RS07135